Vitamin B6 metabolism in Haemophilus haemolyticus M21621
Subsystem of AGORA2 Haemophilus haemolyticus M21621, a genome-scale metabolic model of Haemophilus haemolyticus M21621, version 2.01. It holds 11 reactions and 9 genes.
Reactions are grouped by the subsystem they have in other AGORA2 strains.

1. Erythrose 4-phosphate dehydrogenase (E4PD), EC 1.2.1.72
   D-Erythrose 4-phosphate + H2O + NAD+ <=> 4-Phospho-D-erythronate + 2 H+ + NADH  (cytoplasm)
   Genes: 1028805.3.1655.peg

2. Erythronate 4-phosphate (4per) dehydrogenase (PERD), EC 1.1.1.290
   4-Phospho-D-erythronate + NAD+ <=> H+ + NADH + 2-Oxo-3-hydroxy-4-phosphobutanoate  (cytoplasm)
   Genes: 1028805.3.59_4.peg

3. O-Phospho-4-hydroxy-L-threonine:2-oxoglutarate aminotransferase (OHPBAT), EC 2.6.1.52
   L-glutamate + 2-Oxo-3-hydroxy-4-phosphobutanoate <=> 2-Oxoglutarate + O-Phospho-4-hydroxy-L-threonine  (cytoplasm)
   Genes: 1028805.3.1295.peg or 1028805.3.912.peg

4. 4-Hydroxy-L-threonine synthase (4HTHRS), EC 4.2.3.1
   H2O + O-Phospho-4-hydroxy-L-threonine => 4-Hydroxy-L-threonine + phosphate  (cytoplasm)
   Genes: GGC_RS00735

5. Pyridoxine biosynthesis glutamine amidotransferase (PLPS), EC 2.4.2.-
   Glyceraldehyde 3-phosphate + L-glutamine + D-ribulose 5-phosphate(2-) => L-glutamate + 3 H2O + H+ + phosphate + Pyridoxal 5-phosphate  (cytoplasm)

6. Pyridoxamine Kinase (PYDAMK), EC 2.7.1.35
   ATP + Pyridoxamine => ADP + H+ + Pyridoxamine 5-phosphate  (cytoplasm)
   Genes: GGC_RS00125

7. Pyridoxamine 5-Phosphate Oxidase (PYAM5POr), EC 1.4.3.5
   H2O + O2 + Pyridoxamine 5-phosphate => Hydrogen peroxide + Ammonium + Pyridoxal 5-phosphate  (cytoplasm)
   Genes: GGC_RS00940

8. Pyridoxal Kinase (PYDXK), EC 2.7.1.35
   ATP + Pyridoxal => ADP + H+ + Pyridoxal 5-phosphate  (cytoplasm)
   Genes: 1028805.3.1962_11.peg

9. Pyridoxine Kinase (PYDXNK), EC 2.7.1.35
   ATP + Pyridoxine => ADP + H+ + Pyridoxine 5-phosphate  (cytoplasm)
   Genes: GGC_RS00125

10. Pyridoxine 5-Phosphate Oxidase (PDX5PO), EC 1.4.3.5
   O2 + Pyridoxine 5-phosphate => Hydrogen peroxide + Pyridoxal 5-phosphate  (cytoplasm)
   Genes: 1028805.3.1787.peg

11. pyridoxine 5-phosphate oxidase (anaerboic (PDX5PO2), EC 1.4.3.5
   NAD+ + Pyridoxine 5-phosphate => H+ + NADH + Pyridoxal 5-phosphate  (cytoplasm)